A KEGG organism pathway
Organism: Rhizobium leguminosarum bv. trifolii WSM1689 (Prokaryotes > Bacteria > Alphaproteobacteria > Rhizobium)
Genes are placed on KEGG's reference pathway by orthology. The organism may not use every step.

[Reaction sequence 1]
1) Acetyl-CoA + Oxaloacetate <=> Citrate. Citrate + CoA <=> Acetyl-CoA + H2O + Oxaloacetate (R00351, EC 2.3.3.1). Catalysed by citrate synthase: gltA (RLEG3_19420), RLEG3_20775, RLEG3_20780.
2) Citrate <=> Isocitrate. Citrate <=> cis-Aconitate + H2O (R01325, EC 4.2.1.3). Catalysed by aconitate hydratase: RLEG3_31235. Then: Isocitrate <=> cis-Aconitate + H2O (R01900, EC 4.2.1.3). Catalysed by aconitate hydratase: RLEG3_31235. Alternatively: Citrate <=> Isocitrate (R01324, EC 4.2.1.3). Catalysed by aconitate hydratase: RLEG3_31235.
3) Isocitrate => 2-Oxoglutarate. Isocitrate + NADP+ <=> Oxalosuccinate + NADPH + H+ (R01899, EC 1.1.1.42). Catalysed by isocitrate dehydrogenase: RLEG3_21475. Then: Oxalosuccinate <=> 2-Oxoglutarate + CO2 (R00268, EC 1.1.1.42). Catalysed by isocitrate dehydrogenase: RLEG3_21475. Alternatively: Isocitrate + NADP+ <=> 2-Oxoglutarate + CO2 + NADPH + H+ (R00267, EC 1.1.1.42). Catalysed by isocitrate dehydrogenase: RLEG3_21475.
4) 2-Oxoglutarate + Enzyme N6-(lipoyl)lysine => [Dihydrolipoyllysine-residue succinyltransferase] S-succinyldihydrolipoyllysine. 2-Oxoglutarate + Thiamin diphosphate <=> 3-Carboxy-1-hydroxypropyl-ThPP + CO2 (R00621, EC 1.2.4.2). Catalysed by 2-oxoglutarate dehydrogenase E1 component: sucA (RLEG3_30920). Then: 3-Carboxy-1-hydroxypropyl-ThPP + Enzyme N6-(lipoyl)lysine <=> [Dihydrolipoyllysine-residue succinyltransferase] S-succinyldihydrolipoyllysine + Thiamin diphosphate (R03316, EC 1.2.4.2). Catalysed by 2-oxoglutarate dehydrogenase E1 component: sucA. Alternatively: 2-Oxoglutarate + Enzyme N6-(lipoyl)lysine <=> [Dihydrolipoyllysine-residue succinyltransferase] S-succinyldihydrolipoyllysine + CO2 (R01700, EC 1.2.4.2). Catalysed by 2-oxoglutarate dehydrogenase E1 component: sucA.
5) [Dihydrolipoyllysine-residue succinyltransferase] S-succinyldihydrolipoyllysine <=> Succinyl-CoA + Enzyme N6-(dihydrolipoyl)lysine. Succinyl-CoA + Enzyme N6-(dihydrolipoyl)lysine <=> CoA + [Dihydrolipoyllysine-residue succinyltransferase] S-succinyldihydrolipoyllysine (R02570, EC 2.3.1.61). Catalysed by 2-oxoglutarate dehydrogenase E2 component (dihydrolipoamide succinyltransferase): RLEG3_30910.
6) Enzyme N6-(dihydrolipoyl)lysine <=> Enzyme N6-(lipoyl)lysine. Enzyme N6-(dihydrolipoyl)lysine + NAD+ <=> Enzyme N6-(lipoyl)lysine + NADH + H+ (R07618, EC 1.8.1.4). Catalysed by dihydrolipoyl dehydrogenase: RLEG3_01275, RLEG3_19480, RLEG3_30890.
7) Succinyl-CoA <=> Succinate. ATP + Succinate + CoA <=> ADP + Orthophosphate + Succinyl-CoA (R00405, EC 6.2.1.5). Catalysed by succinyl-CoA synthetase alpha subunit: RLEG3_30925; succinyl-CoA synthetase beta subunit: sucC (RLEG3_30930).
8) Succinate <=> Fumarate. Quinone + Succinate <=> Hydroquinone + Fumarate (R02164, EC 1.3.5.1). Catalysed by succinate dehydrogenase flavoprotein subunit: RLEG3_30955; succinate dehydrogenase iron-sulfur subunit: sdhB (RLEG3_30950); succinate dehydrogenase cytochrome b subunit: RLEG3_30965; succinate dehydrogenase membrane anchor subunit: RLEG3_27785, RLEG3_30960.
9) Fumarate <=> (S)-Malate. (S)-Malate <=> Fumarate + H2O (R01082, EC 4.2.1.2). Catalysed by fumarate hydratase, class I: RLEG3_21825; fumarate hydratase, class II: aspA (RLEG3_21815).
10) (S)-Malate <=> Oxaloacetate. (S)-Malate + NAD+ <=> Oxaloacetate + NADH + H+ (R00342, EC 1.1.1.37). Catalysed by malate dehydrogenase: RLEG3_30935.

[Reaction sequence 2]
1) Pyruvate + Thiamin diphosphate => 2-(alpha-Hydroxyethyl)thiamine diphosphate. Pyruvate + Thiamin diphosphate <=> 2-(alpha-Hydroxyethyl)thiamine diphosphate + CO2 (R00014, EC 1.2.4.1). Catalysed by pyruvate dehydrogenase E1 component subunit alpha: RLEG3_19455; pyruvate dehydrogenase E1 component subunit beta: RLEG3_19460.
2) 2-(alpha-Hydroxyethyl)thiamine diphosphate + Enzyme N6-(lipoyl)lysine <=> [Dihydrolipoyllysine-residue acetyltransferase] S-acetyldihydrolipoyllysine + Thiamin diphosphate (R03270, EC 1.2.4.1). Catalysed by pyruvate dehydrogenase E1 component subunit alpha: RLEG3_19455; pyruvate dehydrogenase E1 component subunit beta: RLEG3_19460.
3) [Dihydrolipoyllysine-residue acetyltransferase] S-acetyldihydrolipoyllysine <=> Acetyl-CoA + Enzyme N6-(dihydrolipoyl)lysine. Acetyl-CoA + Enzyme N6-(dihydrolipoyl)lysine <=> CoA + [Dihydrolipoyllysine-residue acetyltransferase] S-acetyldihydrolipoyllysine (R02569, EC 2.3.1.12). Catalysed by pyruvate dehydrogenase E2 component (dihydrolipoyllysine-residue acetyltransferase): RLEG3_19465.
- Alternative to steps 1-3: Pyruvate => Acetyl-CoA. Pyruvate + CoA + NAD+ <=> Acetyl-CoA + CO2 + NADH + H+ (R00209, EC 1.2.1.104). Catalysed by pyruvate dehydrogenase E1 component subunit alpha: RLEG3_19455; pyruvate dehydrogenase E1 component subunit beta: RLEG3_19460; dihydrolipoyl dehydrogenase: RLEG3_01275, RLEG3_19480, RLEG3_30890; pyruvate dehydrogenase E2 component (dihydrolipoyllysine-residue acetyltransferase): RLEG3_19465.
4) Enzyme N6-(dihydrolipoyl)lysine <=> Enzyme N6-(lipoyl)lysine. Reaction R07618 (RLEG3_01275, RLEG3_19480, RLEG3_30890), as in step 6 of reaction sequence 1.

[Further reactions]
- Oxaloacetate => Phosphoenolpyruvate. ATP + Oxaloacetate <=> ADP + Phosphoenolpyruvate + CO2 (R00341, EC 4.1.1.49). Catalysed by phosphoenolpyruvate carboxykinase (ATP): RLEG3_32460.
- Pyruvate => Oxaloacetate. ATP + Pyruvate + HCO3- <=> ADP + Orthophosphate + Oxaloacetate (R00344, EC 6.4.1.1). Catalysed by pyruvate carboxylase: RLEG3_31795.

[Compounds on the reference map, across all species]
Pyruvate; Acetyl-CoA; 2-Oxoglutarate; Oxaloacetate; Succinate; Thiamin diphosphate; Phosphoenolpyruvate; Succinyl-CoA; Fumarate; (S)-Malate; Citrate; Isocitrate; cis-Aconitate; 2-(alpha-Hydroxyethyl)thiamine diphosphate; Oxalosuccinate; 3-Carboxy-1-hydroxypropyl-ThPP; Enzyme N6-(lipoyl)lysine; Enzyme N6-(dihydrolipoyl)lysine; [Dihydrolipoyllysine-residue succinyltransferase] S-succinyldihydrolipoyllysine; [Dihydrolipoyllysine-residue acetyltransferase] S-acetyldihydrolipoyllysine

This pathway is Citrate cycle (TCA cycle) - Rhizobium leguminosarum bv. trifolii WSM1689.
KEGG pathway rlb00020
Class: Metabolism > Carbohydrate metabolism

The citrate cycle (TCA cycle, Krebs cycle) is an important aerobic pathway for the final steps of the oxidation of carbohydrates and fatty acids. The cycle starts with acetyl-CoA, the activated form of acetate, derived from glycolysis and pyruvate oxidation for carbohydrates and from beta oxidation of fatty acids. The two-carbon acetyl group in acetyl-CoA is transferred to the four-carbon compound of oxaloacetate to form the six-carbon compound of citrate. In a series of reactions two carbons in citrate are oxidized to CO2 and the reaction pathway supplies NADH for use in the oxidative phosphorylation and other metabolic processes. The pathway also supplies important precursor metabolites including 2-oxoglutarate. At the end of the cycle the remaining four-carbon part is transformed back to oxaloacetate. According to the genome sequence data, many organisms seem to lack genes for the full cycle, but contain genes for specific segments.

[Modules complete in this genome]
- Citrate cycle, first carbon oxidation, oxaloacetate => 2-oxoglutarate (M00010)
- Citrate cycle, second carbon oxidation, 2-oxoglutarate => oxaloacetate (M00011)
- Citrate cycle (TCA cycle, Krebs cycle) (M00009)
- Pyruvate oxidation, pyruvate => acetyl-CoA (M00307)

[Related pathways]
- Glycolysis / Gluconeogenesis; Ascorbate and aldarate metabolism; Fatty acid biosynthesis; Fatty acid degradation; Oxidative phosphorylation; Arginine biosynthesis; Alanine, aspartate and glutamate metabolism; Valine, leucine and isoleucine degradation; Tyrosine metabolism; D-Amino acid metabolism; Glyoxylate and dicarboxylate metabolism
